A KEGG organism pathway
Organism: Streptomyces sp. SirexAA-E (Prokaryotes > Bacteria > Actinomycetota > Streptomyces)
Derived from the reference map by orthology, which does not show that the pathway is active here.
Only part of this genome's gene assignments is listed here.

## Reaction sequence 1 (genes listed for only part of it)
(1) trans-Cinnamate => cis-3-(3-Carboxyethenyl)-3,5-cyclohexadiene-1,2-diol. trans-Cinnamate + Oxygen + NADH + H+ <=> cis-3-(3-Carboxyethenyl)-3,5-cyclohexadiene-1,2-diol + NAD+ (R06783, EC 1.14.12.19). Catalysed by 3-phenylpropionate/trans-cinnamate dioxygenase ferredoxin reductase component: SACTE_1538, SACTE_1921; 3-phenylpropionate/trans-cinnamate dioxygenase ferredoxin component: SACTE_1346.
(2) cis-3-(3-Carboxyethenyl)-3,5-cyclohexadiene-1,2-diol => trans-2,3-Dihydroxycinnamate. Reaction R06785.
(3) From the substrate of step 1: trans-Cinnamate => trans-3-Hydroxycinnamate. Reaction R06781.
(4) trans-3-Hydroxycinnamate => trans-2,3-Dihydroxycinnamate. trans-3-Hydroxycinnamate + Oxygen + NADH + H+ <=> trans-2,3-Dihydroxycinnamate + H2O + NAD+ (R06787, EC 1.14.13.127). Catalysed by 3-(3-hydroxy-phenyl)propionate hydroxylase: SACTE_4942.
(5) trans-2,3-Dihydroxycinnamate => 2-Hydroxy-6-ketononatrienedioate. Reaction R06788.
(6) 2-Hydroxy-6-ketononatrienedioate => 2-Hydroxy-2,4-pentadienoate. Reaction R06789.
(7) 2-Hydroxy-2,4-pentadienoate => 4-Hydroxy-2-oxopentanoate. 2-Hydroxy-2,4-pentadienoate + H2O <=> 4-Hydroxy-2-oxopentanoate (R02601, EC 4.2.1.80). Catalysed by 2-keto-4-pentenoate hydratase: SACTE_4116.
(8) 4-Hydroxy-2-oxopentanoate => Acetaldehyde. Acetaldehyde + Pyruvate <=> 4-Hydroxy-2-oxopentanoate (R00750, EC 4.1.3.39). Catalysed by 4-hydroxy 2-oxovalerate aldolase: SACTE_4114.
(9) Acetaldehyde => Acetyl-CoA. Acetaldehyde + CoA + NAD+ <=> Acetyl-CoA + NADH + H+ (R00228, EC 1.2.1.10). Catalysed by acetaldehyde dehydrogenase: SACTE_4115.

## Further reactions
  2-Hydroxymuconate semialdehyde => 2-Hydroxymuconate. 2-Hydroxymuconate semialdehyde + NAD+ + H2O <=> 2-Hydroxymuconate + NADH + H+ (R02762, EC 1.2.1.85). Catalysed by aminomuconate-semialdehyde/2-hydroxymuconate-6-semialdehyde dehydrogenase: SACTE_4117.
  gamma-Oxalocrotonate => 2-Hydroxy-2,4-pentadienoate. gamma-Oxalocrotonate <=> 2-Hydroxy-2,4-pentadienoate + CO2 (R02602, EC 4.1.1.77). Catalysed by 2-oxo-3-hexenedioate decarboxylase: SACTE_4113.
  2-Hydroxy-5-methyl-cis,cis-muconic semialdehyde => 2-Hydroxy-5-methyl-cis,cis-muconate. 2-Hydroxy-5-methyl-cis,cis-muconic semialdehyde + NAD+ + H2O <=> 2-Hydroxy-5-methyl-cis,cis-muconate + NADH + H+ (R05353, EC 1.2.1.85). Catalysed by aminomuconate-semialdehyde/2-hydroxymuconate-6-semialdehyde dehydrogenase: SACTE_4117.
  2-Oxo-5-methyl-cis-muconate => 2-Hydroxy-cis-hex-2,4-dienoate. 2-Oxo-5-methyl-cis-muconate <=> 2-Hydroxy-cis-hex-2,4-dienoate + CO2 (R05374, EC 4.1.1.77). Catalysed by 2-oxo-3-hexenedioate decarboxylase: SACTE_4113.
  4-Methylbenzyl alcohol => p-Tolualdehyde. 4-Methylbenzyl alcohol + NAD+ <=> p-Tolualdehyde + NADH + H+ (R05282, EC 1.1.1.90). Catalysed by aryl-alcohol dehydrogenase: SACTE_6146.
  2-Methylbenzyl alcohol => 2-Methylbenzaldehyde. 2-Methylbenzyl alcohol + NAD+ <=> 2-Methylbenzaldehyde + NADH + H+ (R05348, EC 1.1.1.90). Catalysed by aryl-alcohol dehydrogenase: SACTE_6146.
  3-Methylbenzyl alcohol => 3-Methylbenzaldehyde. 3-Methylbenzyl alcohol + NAD+ <=> 3-Methylbenzaldehyde + NADH + H+ (R05347, EC 1.1.1.90). Catalysed by aryl-alcohol dehydrogenase: SACTE_6146.
  5-Carboxymethyl-2-hydroxymuconate <=> 5-Carboxy-2-oxohept-3-enedioate (R04379, EC 5.3.3.10). Catalysed by 5-carboxymethyl-2-hydroxymuconate isomerase: SACTE_1638.
  2-Oxo-2,3-dihydrofuran-5-acetate => 3-Oxoadipate. 2-Oxo-2,3-dihydrofuran-5-acetate + H2O <=> 3-Oxoadipate (R02991, EC 3.1.1.24). Catalysed by 3-oxoadipate enol-lactonase / 4-carboxymuconolactone decarboxylase: SACTE_5554.
  Benzyl alcohol => Benzaldehyde. Benzyl alcohol + NAD+ <=> Benzaldehyde + NADH + H+ (R01763, EC 1.1.1.90). Catalysed by aryl-alcohol dehydrogenase: SACTE_6146.
  2-Carboxy-2,5-dihydro-5-oxofuran-2-acetate => 2-Oxo-2,3-dihydrofuran-5-acetate. 2-Carboxy-2,5-dihydro-5-oxofuran-2-acetate <=> 2-Oxo-2,3-dihydrofuran-5-acetate + CO2 (R03470, EC 4.1.1.44). Catalysed by 4-carboxymuconolactone decarboxylase: SACTE_6053; 3-oxoadipate enol-lactonase / 4-carboxymuconolactone decarboxylase: SACTE_5554.
  Phenol => 4-Hydroxybenzoate. 4-Hydroxybenzoate <=> Phenol + CO2 (R01238, EC 4.1.1.61). Catalysed by flavin prenyltransferase: SACTE_2717.
  Adipate semialdehyde => Adipate. Adipate semialdehyde + NADP+ + H2O <=> Adipate + NADPH + H+ (R05099, EC 1.2.1.4). Catalysed by NADP-dependent aldehyde dehydrogenase: SACTE_1304.
  3-(3-Hydroxyphenyl)propanoic acid => 3-(2,3-Dihydroxyphenyl)propanoate. 3-(3-Hydroxyphenyl)propanoic acid + Oxygen + NADH + H+ <=> 3-(2,3-Dihydroxyphenyl)propanoate + H2O + NAD+ (R06786, EC 1.14.13.127). Catalysed by 3-(3-hydroxy-phenyl)propionate hydroxylase: SACTE_4942.
  Phenylpropanoate => cis-3-(Carboxy-ethyl)-3,5-cyclo-hexadiene-1,2-diol. Phenylpropanoate + Oxygen + NADH + H+ <=> cis-3-(Carboxy-ethyl)-3,5-cyclo-hexadiene-1,2-diol + NAD+ (R06782, EC 1.14.12.19). Catalysed by 3-phenylpropionate/trans-cinnamate dioxygenase ferredoxin reductase component: SACTE_1538, SACTE_1921; 3-phenylpropionate/trans-cinnamate dioxygenase ferredoxin component: SACTE_1346.
  1-Hydroxymethylnaphthalene => 1-Naphthaldehyde. 1-Hydroxymethylnaphthalene + NAD+ <=> 1-Naphthaldehyde + NADH + H+ (R06917, EC 1.1.1.1). Catalysed by S-(hydroxymethyl)glutathione dehydrogenase / alcohol dehydrogenase: SACTE_1148; alcohol dehydrogenase, propanol-preferring: SACTE_6099.
  (2-Naphthyl)methanol => 2-Naphthaldehyde. (2-Naphthyl)methanol + NAD+ <=> 2-Naphthaldehyde + NADH + H+ (R06927, EC 1.1.1.1). Catalysed by S-(hydroxymethyl)glutathione dehydrogenase / alcohol dehydrogenase: SACTE_1148; alcohol dehydrogenase, propanol-preferring: SACTE_6099.

Name of this pathway: Degradation of aromatic compounds - Streptomyces sp. SirexAA-E
KEGG pathway ssx01220
Class: Pathway map

Microorganisms are known to be capable of degrading diverse chemical substances including man-made chemicals in the environment that are mostly aromatic compounds. This diagram illustrates combination patterns of reaction modules for biodegradation of aromatic compounds, consisting of three main types of ring dihydroxylation modules, followed by meta- or ortho-cleavage modules, together with an optional preprocessing module for converting methyl group to carboxyl group on the aromatic ring.
